Benzoate degradation - Undibacterium sp. YM2
KEGG pathway uny00362
Organism: Undibacterium sp. YM2 (Prokaryotes > Bacteria > Betaproteobacteria > Undibacterium)
Projected from a reference pathway through KEGG orthologs, so not all of it need apply to this organism.
Only part of this genome's gene assignments is listed here.
Class: Metabolism > Xenobiotics biodegradation and metabolism

Reactions
  Cyclohexane-1-carboxylate => trans-4-Hydroxycyclohexanecarboxylate. Cyclohexane-1-carboxylate + 2 Reduced ferredoxin + Oxygen + 2 H+ <=> trans-4-Hydroxycyclohexanecarboxylate + 2 Oxidized ferredoxin + H2O (R13327, EC 1.14.15.40). Catalysed by ferredoxin, 2Fe-2S: fdx (UNDYM_2723).
  3-Oxoadipyl-CoA => Succinyl-CoA + Acetyl-CoA. Succinyl-CoA + Acetyl-CoA <=> CoA + 3-Oxoadipyl-CoA (R00829, EC 2.3.1.174). Catalysed by 3-oxoadipyl-CoA thiolase: UNDYM_1945.
  4-Hydroxybenzoyl-CoA => 4-Hydroxybenzoate. 4-Hydroxybenzoyl-CoA + H2O <=> 4-Hydroxybenzoate + CoA (R01301, EC 3.1.2.23). Catalysed by 4-hydroxybenzoyl-CoA thioesterase: UNDYM_2174.
  Glutaryl-CoA => Crotonoyl-CoA. Glutaryl-CoA + Electron-transferring flavoprotein <=> Crotonoyl-CoA + Reduced electron-transferring flavoprotein + CO2 (R02488, EC 1.3.8.6). Catalysed by glutaryl-CoA dehydrogenase: gcdH (UNDYM_2177).
